One subsystem of GCA_000165735.1 (dienerlab/2026_strain_course), a genome-scale metabolic model of an organism or community that the file does not name: 21 reactions and 1 gene.

reaction | equation | compartment | EC | gene rule | PMID
Succinyl-CoA:acetyl-CoA C-acyltransferase | CoA + 3-Oxoadipyl-CoA → Acetyl-CoA + Succinyl-CoA | cytosol | 2.3.1.16, 2.3.1.9 | GL538208_1_262 | -
Acetyl-CoA:acetyl-CoA C-acetyltransferase | 2 Acetyl-CoA ⇌ CoA + Acetoacetyl-CoA | cytosol | 2.3.1.16, 2.3.1.9 | GL538208_1_262 | -
acetyl-CoA:propanoyl-CoA 2-C-acetyltransferase | Acetyl-CoA + Propionyl-CoA ⇌ CoA + 2-Methylacetoacetyl-CoA | cytosol | 2.3.1.16, 2.3.1.9 | GL538208_1_262 | -
butanoyl-CoA:acetyl-CoA C-butanoyltransferase | Acetyl-CoA + Butyryl-CoA ⇌ CoA + 3-Oxohexanoyl-CoA | cytosol | 2.3.1.16, 2.3.1.9 | GL538208_1_262 | -
Octanoyl-CoA:acetyl-CoA C-acyltransferase | Acetyl-CoA + Octanoyl-CoA ⇌ CoA + 3-Oxodecanoyl-CoA | cytosol | 2.3.1.16, 2.3.1.9 | GL538208_1_262 | -
myristoyl-CoA:acetylCoA C-myristoyltransferase | Acetyl-CoA + Myristoyl-CoA ⇌ CoA + 3-Oxopalmitoyl-CoA | cytosol | 2.3.1.16, 2.3.1.9 | GL538208_1_262 | -
Decanoyl-CoA:acetyl-CoA C-acyltransferase | Acetyl-CoA + Decanoyl-CoA ⇌ CoA + 3-Oxododecanoyl-CoA | cytosol | 2.3.1.16, 2.3.1.9 | GL538208_1_262 | -
Hexanoyl-CoA:acetyl-CoA C-acyltransferase | Acetyl-CoA + Hexanoyl-CoA ⇌ CoA + 3-Oxooctanoyl-CoA | cytosol | 2.3.1.16, 2.3.1.9 | GL538208_1_262 | -
rxn03796 | CoA + Benzoyl acetyl-CoA ⇌ H+ + Acetyl-CoA + Benzoyl-CoA | cytosol | 2.3.1.16, 2.3.1.9 | GL538208_1_262 | -
Acyl-CoA:acetyl-CoA C-acyltransferase | Acetyl-CoA + Acyl-CoA ⇌ CoA + 3-Oxoacyl-CoA | cytosol | 2.3.1.16, 2.3.1.9 | GL538208_1_262 | -
pyruvate ferredoxin oxidoreductase | H+ + CO2 + Acetyl-CoA + 2 Reducedferredoxin ⇌ Pyruvate + CoA + 2 Oxidizedferredoxin | cytosol | 1.2.7.1 | - | -
Lauroyl-CoA:acetyl-CoA C-acyltransferase | Acetyl-CoA + Lauroyl-CoA ⇌ CoA + 3-Oxotetradecanoyl-CoA | cytosol | 2.3.1.16, 2.3.1.9 | GL538208_1_262 | -
rxn07681 | Acetyl-CoA + OPC6-CoA ⇌ CoA + 3-Oxo-OPC8-CoA | cytosol | 2.3.1.16, 2.3.1.9 | GL538208_1_262 | -
rxn07685 | Acetyl-CoA + OPC4-CoA ⇌ CoA + 3-Oxo-OPC6-CoA | cytosol | 2.3.1.16, 2.3.1.9 | GL538208_1_262 | -
rxn07689 | Acetyl-CoA + (+)-7-Isojasmonic acid CoA ⇌ CoA + 3-Oxo-OPC4-CoA | cytosol | 2.3.1.16, 2.3.1.9 | GL538208_1_262 | -
rxn07727 | Acetyl-CoA + (4Z,7Z,10Z,13Z,16Z,19Z)-Docosahexaenoyl-CoA ⇌ CoA + (6Z,9Z,12Z,15Z,18Z,21Z)-3-Oxotetracosahexa-6,9,12,15,18,21-enoyl-CoA | cytosol | 2.3.1.16, 2.3.1.9 | GL538208_1_262 | -
rxn07743 | Acetyl-CoA + (4Z,7Z,10Z,13Z,16Z)-Docosapentaenoyl-CoA ⇌ CoA + (6Z,9Z,12Z,15Z,18Z)-3-Oxotetracosapenta-6,9,12,15,18-enoyl-CoA | cytosol | 2.3.1.16, 2.3.1.9 | GL538208_1_262 | -
7-methyl-3-oxo-6-octenoyl-CoA:acetyl-CoA C-acyltransferase | CoA + 7-Methyl-3-oxo-6-octenoyl-CoA ⇌ Acetyl-CoA + 5-Methylhex-4-enoyl-CoA | cytosol | 2.3.1.16, 2.3.1.9 | GL538208_1_262 | -
3-methylcrotonyl-CoA:acetyl-CoA C-acyltransferase | CoA + 5-Methyl-3-oxo-4-hexenoyl-CoA ⇌ H+ + Acetyl-CoA + Dimethylacryloyl-CoA | cytosol | 2.3.1.16, 2.3.1.9 | GL538208_1_262 | -
acetyl-CoA C-acyltransferase, putative / 3-ketoacyl-CoA thiolase, putative | CoA + 3alpha,7alpha-Dihydroxy-5beta-24-oxocholestanoyl-CoA → Propionyl-CoA + Chenodeoxyglycocholoyl-CoA | cytosol | 2.3.1.16, 2.3.1.9 | GL538208_1_262 | -
3-ketoacyl-CoA thiolase | CoA + 3-Oxostearoyl-CoA → H+ + Acetyl-CoA + Palmitoyl-CoA | cytosol | 2.3.1.16, 2.3.1.9 | GL538208_1_262 | -

Subsystem: pyruvate fermentation to acetone